One subsystem of 2828363.26 (emmamglass/ProbioticsAndWomensHealth), a genome-scale metabolic model of Corynebacterium kroppenstedtii: 44 reactions and 51 genes.
The model file names no subsystems; reactions are grouped by the subsystem or pathway that their identifiers have in BiGG, VMH, KEGG or MetaCyc, so a group may be only a fragment of its pathway.
The model names genes by KEGG entries, such as ckp:ckrop_0807. These are probably homologs, not this organism's own genes.

1. Anaerobic Cobalt Chelatase, EC 4.99.1.3
   Co2+ + Sirohydrochlorin <=> Cobalt-precorrin 2 + 2 H+  (cytosol)
   Genes: ckp:ckrop_0807 or kal:KALB_1452 or ckp:ckrop_1689

2. S-adenosyl-L-methionine:cobalt-factor-II C20-methyltransferase, EC 2.1.1.151
   S-Adenosyl-L-methionine + Cobalt-precorrin 2 <=> Cobalt-factor III + S-Adenosyl-homocysteine + H+  (cytosol)
   Genes: ckp:ckrop_0900

3. Precorrin 5 <=> Precorrin 6X, EC 2.1.1.152
   H2O + S-Adenosyl-L-methionine + Precorrin 5 <=> S-Adenosyl-homocysteine + Acetate + Precorrin 6A + 2 H+  (cytosol)
   Genes: ckp:ckrop_0458 or mbry:B1812_16085

4. S-Adenosyl-L-Methionine:1-Precorrin-6Y C5,15-Methyltransferase (C-12-Decarboxylating), EC 2.1.1.132
   Precorrin 6B + 2 S-Adenosyl-L-methionine <=> Precorrin 8 + CO2 + 2 S-Adenosyl-homocysteine + 2 H+  (cytosol)
   Genes: ckp:ckrop_0904

5. S-adenosyl-L-methionine:precorrin-4 C11 methyltransferase, EC 2.1.1.133
   Precorrin 4 + S-Adenosyl-L-methionine <=> Precorrin 5 + S-Adenosyl-homocysteine + H+  (cytosol)
   Genes: ckp:ckrop_0903

6. Precorrin-4 C11-Methyltransferase, EC 2.1.1.133
   Cobalt-precorrin 4 + S-Adenosyl-L-methionine <=> Cobalt-precorrin 5 + S-Adenosyl-homocysteine  (cytosol)
   Genes: ckp:ckrop_0903

7. S-Adenosyl-L-methionine:precorrin-3B C17-methyltransferase, EC 2.1.1.131
   Precorrin 3B + S-Adenosyl-L-methionine <=> Precorrin 4 + S-Adenosyl-homocysteine + 2 H+  (cytosol)
   Genes: ckp:ckrop_0901

8. precorrin-3B C17-methyltransferase, EC 2.1.1.131
   Cobalt-precorrin 3 + S-Adenosyl-L-methionine <=> Cobalt-precorrin 4 + S-Adenosyl-homocysteine + H+  (cytosol)
   Genes: ckp:ckrop_0901

9. S-Adenosyl-L-methionine:precorrin-4 C20-methyltransferase, EC 2.1.1.130
   Precorrin 2 + S-Adenosyl-L-methionine <=> Precorrin 3A + S-Adenosyl-homocysteine + H+  (cytosol)
   Genes: ckp:ckrop_0900

10. Uroporphyrinogen Methyltransferase, EC 2.1.1.107
   2 S-Adenosyl-L-methionine + UroporphyrinogenIII <=> 2 S-Adenosyl-homocysteine + H+ + Precorrin 2  (cytosol)
   Genes: ckp:ckrop_1910 or ckp:ckrop_1150

11. S-Adenosyl-L-Methionine:Cobalt-Precorrin-5B (C1)-Methyltransferase, EC 2.1.1.195
   Cobalt-precorrin 5B + S-Adenosyl-L-methionine <=> Cobalt-precorrin 6 + S-Adenosyl-homocysteine + H+  (cytosol)
   Genes: fpr:FP2_02770 or fpa:FPR_29210 or pth:PTH_0951

12. Magnesium Protoporphyrin Ix Methyltransferase, EC 2.1.1.11
   S-Adenosyl-L-methionine + H+ + Mg-protoporphyrin IX <=> Mg-Protoporphyrin IX 13-monomethyl ester + S-Adenosyl-homocysteine  (cytosol)
   Genes: suam:BOO69_19170

13. precorrin-6A reductase, EC 1.3.1.54
   NADPH + 2 H+ + Cobalt-precorrin 6 <=> Cobalt-precorrin 6B + NADP  (cytosol)
   Genes: ckp:ckrop_0902

14. precorrin-3A,NADH:oxygen oxidoreductase (20-hydroxylating), EC 1.14.13.83
   NADH + O2 + 2 H+ + Precorrin 3A <=> H2O + NAD + Precorrin 3B  (cytosol)
   Genes: ckp:ckrop_0898

15. Precorrin 8X 11,12-methylmutase, EC 5.4.1.2, 5.4.99.61
   3 H+ + Precorrin 8 <=> Hydrogenobyrinate  (cytosol)
   Genes: ckp:ckrop_0899 or ncn:BZZ01_21235

16. rxn06887, EC 6.3.5.9
   Hydrogenobyrinate + 2 H2O + 2 ATP + 2 L-Glutamine <=> Hydrogenobyrinate diamide + 2 ADP + 2 Phosphate + 2 L-Glutamate + 2 H+  (cytosol)
   Genes: ckp:ckrop_1151

17. adenosylcobyric acid synthase (glutamine-hydrolysing), EC 6.3.5.10
   Adenosyl cobyrinate diamide + 4 H2O + 4 ATP + 4 L-Glutamine <=> Adenosylcobyric acid + 4 ADP + 4 Phosphate + 4 L-Glutamate + 4 H+  (cytosol)
   Genes: ckp:ckrop_1158 or tfr:BR63_04705

18. Cobyrinate:L-Glutamine Amido-Ligase (Adp-Forming), EC 6.3.5.11
   Cobyrinate + 2 H2O + 2 ATP + 2 L-Glutamine <=> Cob(II)yrinate diamide + 2 ADP + 2 Phosphate + 2 L-Glutamate + 2 H+  (cytosol)
   Genes: ckp:ckrop_1151

19. Hydrogenobyrinic-Acid-A,C-Diamide:Cobalt Cobalt-Ligase (Adp-Forming), EC 6.6.1.2
   H2O + ATP + Co2+ + Hydrogenobyrinate diamide <=> ADP + Phosphate + 5 H+ + Cob(II)yrinate diamide  (cytosol)
   Genes: ckp:ckrop_0897

20. Adenosylcobinamide-Phosphate Synthase, EC 6.3.1.10
   (R)-1-Aminopropan-2-yl phosphate + Adenosylcobyric acid + ATP <=> Adenosyl cobinamide phosphate + ADP + Phosphate + H+  (cytosol)
   Genes: ckp:ckrop_0678

21. rxn04413, EC 2.7.1.156
   GTP + Adenosyl cobinamide <=> GDP + H+ + Adenosyl cobinamide phosphate  (cytosol)
   Genes: ckp:ckrop_0704

22. Adenosyl cobinamide phosphate guanyltransferase, EC 2.7.7.62
   GTP + Adenosyl cobinamide phosphate <=> Adenosylcobinamide-GDP + PPi  (cytosol)
   Genes: ckp:ckrop_0704

23. Cobs, EC 2.7.8.26
   alpha-Ribazole + Adenosylcobinamide-GDP <=> GMP + Calomide + H+  (cytosol)
   Genes: ckp:ckrop_0702

24. Atp:Cob(I)Alamin Co-Beta-Adenosyltransferase, EC 2.5.1.17
   Cbl + ATP <=> Calomide + Triphosphate  (cytosol)
   Genes: ckp:ckrop_1152 or ckp:ckrop_0423

25. ATP:cobinamide Cobeta-adenosyltransferase, EC 2.5.1.17
   Cobinamide + ATP <=> Triphosphate + Adenosyl cobinamide  (cytosol)
   Genes: ckp:ckrop_1152 or ckp:ckrop_0423

26. ATP:cob(I)yrinic acid-a,c-diamide Cobeta-adenosyltransferase, EC 2.5.1.17
   Cob(I)yrinate diamide + ATP <=> Adenosyl cobyrinate diamide + Triphosphate  (cytosol)
   Genes: ckp:ckrop_1152 or ckp:ckrop_0423

27. adenosylcobyric acid:(R)-1-aminopropan-2-ol ligase (ADP-forming), EC 6.3.1.10
   1-Aminopropan-2-ol + ATP + Adenosylcobyric acid <=> Adenosyl cobinamide + ADP + Phosphate + H+  (cytosol)
   Genes: ckp:ckrop_0678

28. Adenosyl cobinamide kinase, EC 2.7.1.156
   Adenosyl cobinamide + ATP <=> Adenosyl cobinamide phosphate + ADP + H+  (cytosol)
   Genes: ckp:ckrop_0704

29. precorrin-6Y:NADP+ oxidoreductase, EC 1.3.1.54
   NADP + Precorrin 6B <=> Precorrin 6A + NADPH + H+  (cytosol)
   Genes: ckp:ckrop_0902

30. Ferroxidase, Iron Ii:Oxygen Oxidoreductase, EC 1.16.3.1
   4 Fe2+ + O2 + 4 H+ <=> 4 fe3 + 2 H2O  (cytosol)
   Genes: gau:GAU_3352

31. CobT, EC 2.4.2.21
   Dimethylbenzimidazole + Nicotinate ribonucleotide <=> H+ + Niacin + alpha-Ribazole 5'-phosphate  (cytosol)
   Genes: ckp:ckrop_0703 or bpl:BURPS1106A_1037 or ckp:ckrop_1472

32. alpha-ribazole 5-phosphate phosphatase, EC 3.1.3.73
   alpha-Ribazole 5'-phosphate + H2O => alpha-Ribazole + Phosphate  (cytosol)
   Genes: gob:Gobs_3460 or ckp:ckrop_0684 or abai:IMCC26256_111430

33. precorrin-8X methylmutase, EC 5.4.1.2, 5.4.99.60
   Cobalt-precorrin 8 <=> H+ + Cobyrinate  (cytosol)
   Genes: ckp:ckrop_0899 or ncn:BZZ01_21235

34. RXN-10642, EC 4.1.1.37
   UroporphyrinogenI + 4 H+ => CoproporphyrinogenI + 4 CO2  (cytosol)
   Genes: ckp:ckrop_1049

35. (S)-4-Amino-5-oxopentanoate 4,5-aminomutase, EC 5.4.3.8
   L-Glutamate1-semialdehyde <=> 5-Aminolevulinate  (cytosol)
   Genes: ckp:ckrop_1905

36. 5-Aminolevulinate hydro-lyase(adding 5-aminolevulinate and, EC 4.2.1.24
   2 5-Aminolevulinate => Porphobilinogen + 2 H2O + H+  (cytosol)
   Genes: ckp:ckrop_1909

37. (4-[2-carboxyethyl]-3-[carboxymethyl]pyrrol-2-yl)methyltransferase (hydrolysing), EC 2.5.1.61, 4.3.1.8
   H2O + 4 Porphobilinogen => Hydroxymethylbilane + 4 NH3  (cytosol)
   Genes: ckp:ckrop_1911

38. Hydroxymethylbilane hydro-lyase(cyclizing), EC 4.2.1.75
   Hydroxymethylbilane <=> UroporphyrinogenIII + H2O  (cytosol)
   Genes: ckp:ckrop_1910

39. Uroporphyrinogen Iii Decarboxylase, EC 4.1.1.37
   4 H+ + UroporphyrinogenIII => CoproporphyrinogenIII + 4 CO2  (cytosol)
   Genes: ckp:ckrop_1049

40. Coproporphyrinogen-Iii:S-Adenosyl-L-Methionine Oxidoreductase(Decarboxylating), EC 1.3.98.3, 1.3.99.22
   2 S-Adenosyl-L-methionine + CoproporphyrinogenIII <=> 2 CO2 + 2 L-Methionine + ProtoporphyrinogenIX + 2 5'-Deoxyadenosine  (cytosol)
   Genes: tro:trd_1436

41. Protoporphyrinogen Oxidase (Ppox), EC 1.3.3.4
   2 ProtoporphyrinogenIX + 3 O2 <=> 6 H2O + 2 Protoporphyrin  (cytosol)
   Genes: ckp:ckrop_1048 or lxx:Lxx01060

42. Magnesium-protoporphyrin IX chelatase, EC 6.6.1.1
   Mg + Protoporphyrin + H2O + ATP <=> Mg-protoporphyrin IX + ADP + Phosphate + 3 H+  (cytosol)
   Genes: ckp:ckrop_0623 or ckp:ckrop_0621 or ckp:ckrop_1154 or tav:G4V39_04015 or ckp:ckrop_0622 or nno:NONO_c55210

43. FCLT, EC 4.99.1.1
   Protoporphyrin + Fe2+ <=> Heme + 2 H+  (cytosol)
   Genes: ckp:ckrop_0936 or amy:ADJ76_01665

44. Heme O Biosynthesis, EC 2.5.1.-
   H2O + Heme + Farnesyldiphosphate <=> hemeO + PPi + H+  (cytosol)
   Genes: ckp:ckrop_0958

Genes: ckp:ckrop_0458, mbry:B1812_16085, ckp:ckrop_0807, kal:KALB_1452, ckp:ckrop_1689, gau:GAU_3352, ckp:ckrop_0702, ckp:ckrop_0623, ckp:ckrop_0621, ckp:ckrop_1154, tav:G4V39_04015, ckp:ckrop_0622, nno:NONO_c55210, ckp:ckrop_1909, ckp:ckrop_1911, ckp:ckrop_1048, lxx:Lxx01060, gob:Gobs_3460, ckp:ckrop_0684, abai:IMCC26256_111430, ckp:ckrop_0678, ckp:ckrop_0904, ckp:ckrop_0903, ckp:ckrop_0936, amy:ADJ76_01665, ckp:ckrop_0958, ckp:ckrop_1158, tfr:BR63_04705, ckp:ckrop_0703, bpl:BURPS1106A_1037, ckp:ckrop_1472, ckp:ckrop_0901, ckp:ckrop_0900, ckp:ckrop_1910, ckp:ckrop_1150, ckp:ckrop_1152, ckp:ckrop_0423, ckp:ckrop_0704, ckp:ckrop_1151, fpr:FP2_02770, fpa:FPR_29210, pth:PTH_0951, ckp:ckrop_0899, ncn:BZZ01_21235, ckp:ckrop_0902, ckp:ckrop_0897, ckp:ckrop_1049, tro:trd_1436, ckp:ckrop_0898, ckp:ckrop_1905, suam:BOO69_19170

Subsystem: Porphyrin and chlorophyll metabolism